A KEGG organism pathway
Organism: Arthrobacter sp. ATCC 21022 (Prokaryotes > Bacteria > Actinomycetota > Paenarthrobacter)
Projected from a reference pathway through KEGG orthologs, so not all of it need apply to this organism.

Reactions
* D-Glucose 1-phosphate => dTDP-glucose. dTTP + D-Glucose 1-phosphate <=> Diphosphate + dTDP-glucose (R02328, EC 2.7.7.24). Catalysed by glucose-1-phosphate thymidylyltransferase: AUT26_10695.
* dTDP-glucose => dTDP-4-oxo-6-deoxy-D-glucose. dTDP-glucose <=> dTDP-4-oxo-6-deoxy-D-glucose + H2O (R06513, EC 4.2.1.46). Catalysed by dTDP-glucose 4,6-dehydratase: AUT26_10690.

Compounds on the reference map, across all species
D-Glucose 1-phosphate; dTDP-glucose; dTDP-4-amino-4,6-dideoxy-D-glucose; Acarbose; dTDP-4-oxo-6-deoxy-D-glucose; Validamycin A; 2-epi-5-epi-Valiolone; 2-epi-5-epi-Valiolone 7-phosphate; 5-epi-Valiolone 7-phosphate; 5-epi-Valiolone; 2-Keto-5-epi-valiolone; Valienone; Valienone 7-phosphate; Salbostatin; Cetoniacytone A; Validoxylamine A; alpha-D-Sedoheptulopyranose 7-phosphate; Acarbose 7IV-phosphate; 5-epi-Valiolol 7-phosphate; 1-epi-Valienol 7-phosphate; 1,7-Diphospho-1-epi-valienol; NDP-1-epi-valienol 7-phosphate; dTDP-acarviose-7-phosphate; 1-epi-Valienol 1-phosphate; NDP-1-epi-valienol; Salbostatin 6'-phosphate; Validamine 7-phosphate; Validone 7-phosphate; Validoxylamine A 7'-phosphate; 2-Amino-5-epi-valiolone; 2-Aminovalienone; Cetoniacytone B; Validamycin B; Valienol 1-phosphate; GDP-valienol; Valienol 7-phosphate

This pathway is Acarbose and validamycin biosynthesis - Arthrobacter sp. ATCC 21022.
KEGG pathway arz00525
Class: Metabolism > Biosynthesis of other secondary metabolites

Related pathways
* Pentose phosphate pathway; Amino sugar and nucleotide sugar metabolism
